A KEGG organism pathway
Organism: Pseudomonas putida ND6 (Prokaryotes > Bacteria > other Gammaproteobacteria > Pseudomonas)
Derived from the reference map by orthology, which does not show that the pathway is active here.

## Reactions
- 4-Chlorocatechol => 3-Chloro-cis,cis-muconate. 4-Chlorocatechol + Oxygen <=> 3-Chloro-cis,cis-muconate (R04258, EC 1.13.11.1). Catalysed by catechol 1,2-dioxygenase: catA (ND015), YSA_09465, YSA_10654, YSA_10930.
- 3-Chloro-cis,cis-muconate => Protoanemonin. 3-Chloro-cis,cis-muconate <=> Protoanemonin + Hydrochloric acid + CO2 (R05390, EC 5.5.1.1). Catalysed by muconate cycloisomerase: YSA_09461, YSA_10925.
- 4-Chlorocatechol => 5-Chloro-2-hydroxymuconic semialdehyde. 4-Chlorocatechol + Oxygen <=> 5-Chloro-2-hydroxymuconic semialdehyde (R05406, EC 1.13.11.2). Catalysed by catechol 2,3-dioxygenase: nahH (ND089).
- Tetrachlorocatechol => Tetrachloro-cis,cis-muconate. Tetrachlorocatechol + Oxygen <=> Tetrachloro-cis,cis-muconate (R09134, EC 1.13.11.1). Catalysed by catechol 1,2-dioxygenase: catA, YSA_09465, YSA_10654, YSA_10930.

Name of this pathway: Chlorocyclohexane and chlorobenzene degradation - Pseudomonas putida ND6
KEGG pathway ppi00361
Class: Metabolism > Xenobiotics biodegradation and metabolism
